78346.0 (lanl/friendlyNets): genome-scale metabolic model of Bifidobacterium ruminantium
File 78346.0.xml in the GitHub repository lanl/friendlyNets.

The model has 847 reactions, 833 metabolites and 530 genes. Metabolites by compartment: cytosol 762, extracellular space 71.
The model file names no subsystems; reactions are grouped by the subsystem or pathway that their identifiers have in BiGG, VMH, KEGG or MetaCyc, so a group may be only a fragment of its pathway.

Subsystems (reactions, genes):
- Reactions with no subsystem: 200, 157
- Transport: 80, 88
- Exchange and demand reactions: 74, 0
- Purine metabolism: 50, 33
- Pyrimidine metabolism: 39, 23
- Fatty acid biosynthesis: 24, 8
- Glycine, serine and threonine metabolism: 22, 24
- Phenylalanine, tyrosine and tryptophan biosynthesis: 18, 15
- Arginine and proline metabolism: 16, 11
- Pantothenate and CoA biosynthesis: 15, 11
- Alanine, aspartate and glutamate metabolism: 14, 21
- Nicotinate and nicotinamide metabolism: 14, 15
- Terpenoid backbone biosynthesis: 13, 7
- Cysteine and methionine metabolism: 13, 13
- Porphyrin and chlorophyll metabolism: 13, 1
- Lysine biosynthesis: 12, 10
- Folate biosynthesis: 11, 6
- Starch and sucrose metabolism: 11, 16
- Valine, leucine and isoleucine biosynthesis: 11, 12
- Glycolysis / Gluconeogenesis: 11, 14
- Ubiquinone and other terpenoid-quinone biosynthesis: 11, 5
- Histidine metabolism: 10, 9
- Pentose phosphate pathway: 10, 10
- Galactose metabolism: 10, 9
- Peptidoglycan biosynthesis: 8, 7
- One carbon pool by folate: 8, 6
- Amino sugar and nucleotide sugar metabolism: 7, 4
- Citrate cycle (TCA cycle): 6, 5
- Thiamine metabolism: 6, 5
- Vitamin B6 metabolism: 6, 5
- Glycerophospholipid metabolism: 5, 2
- Propanoate metabolism: 5, 6
- superpathway of chorismate metabolism: 4, 2
- Valine, leucine and isoleucine degradation: 4, 2
- Streptomycin biosynthesis: 4, 4
- Carbon fixation in photosynthetic organisms: 3, 3
- Pyruvate metabolism: 3, 3
- Biotin metabolism: 3, 1
- D-Glutamine and D-glutamate metabolism: 3, 3
- ubiquinol-8 biosynthesis (eukaryotic): 3, 0
- Pentose and glucuronate interconversions: 2, 2
- Taurine and hypotaurine metabolism: 2, 2
- Inositol phosphate metabolism: 2, 1
- Phenylalanine metabolism: 2, 7
- Methane metabolism: 2, 2
- Riboflavin metabolism: 2, 1
- Lipoic acid metabolism: 2, 1
- Nitrogen metabolism: 2, 1
- Fructose and mannose metabolism: 2, 2
- Tyrosine metabolism: 2, 1
- D-Alanine metabolism: 2, 2
- long-chain fatty acid activation: 2, 5
- thiazole biosynthesis II (aerobic bacteria): 2, 2
- UDP-N-acetylmuramoyl-pentapeptide biosynthesis III (meso-diaminopimelate containing): 2, 0
- L-methionine biosynthesis I: 2, 0
- S-adenosyl-L-methionine cycle I: 1, 1
- (aminomethyl)phosphonate degradation: 1, 1
- sporopollenin precursors biosynthesis: 1, 1
- Fatty Acid Degradation: 1, 1
- L-lysine biosynthesis I: 1, 1
- glycerol degradation I: 1, 1
- Aminoacyl-tRNA biosynthesis: 1, 1
- glycerol degradation V: 1, 1
- Glutathione metabolism: 1, 2
- heterolactic fermentation: 1, 1
- ATP biosynthesis: 1, 8
- Butanoate metabolism: 1, 5
- Biosynthesis of unsaturated fatty acids: 1, 1
- Sulfur metabolism: 1, 1
- enterobacterial common antigen biosynthesis: 1, 1
- aerobic respiration I (cytochrome c): 1, 2
- Fatty acid elongation: 1, 1
- Glyoxylate and dicarboxylate metabolism: 1, 1
- Benzoate degradation: 1, 2
- Glycerolipid metabolism: 1, 2
- Aminobenzoate degradation: 1, 2
- superpathway of histidine, purine, and pyrimidine biosynthesis: 1, 1
- superpathway of purine nucleotides de novo biosynthesis II: 1, 1
- pentose phosphate pathway (oxidative branch) I: 1, 1
- biotin biosynthesis I: 1, 1
- pyruvate fermentation to acetate and lactate I: 1, 1
- methylerythritol phosphate pathway I: 1, 1
- glucosylglycerate biosynthesis I: 1, 1
- glycogen degradation I: 1, 1
- Lysine degradation: 1, 0
- Tryptophan metabolism: 1, 0
- L-lysine degradation VII: 1, 0
- poly(ribitol phosphate) wall teichoic acid biosynthesis I (B. subtilis): 1, 0
- rubber biosynthesis: 1, 0
- beta-Alanine metabolism: 1, 0
- pyridoxal 5'-phosphate biosynthesis II: 1, 0
- L-cysteine degradation II: 1, 0

Biomass reaction biomass: 0.00719528 Siroheme + 0.00719528 Calomide + 0.00719528 Mn2+ + 0.0251172 Phosphatidylglycerol dioctadecanoyl + 0.00309563 Stearoyllipoteichoic acid (n=24), linked, unsubstituted + 0.00719528 Sulfate + 0.00309563 Stearoyllipoteichoic acid (n=24), linked, glucose substituted + 0.0251172 phosphatidylethanolamine dioctadecanoyl + 0.00719528 Heme + 0.00719528 Putrescine + 0.0251172 Stearoylcardiolipin (B. subtilis) + 0.00719528 Spermidine + 0.00309563 Stearoyllipoteichoic acid (n=24), linked, N-acetyl-D-glucosamine + 0.00309563 tcam + 0.00719528 Ca2+ + 0.00719528 GSH + 0.00309563 Stearoyllipoteichoic acid (n=24), linked, D-alanine substituted + 0.00719528 2-Demethylmenaquinone 8 + 0.0116907 dGTP + 0.00719528 S-Adenosyl-L-methionine + 0.409331 Glycine + 0.176189 L-Phenylalanine + RNA transcription + Protein biosynthesis + 0.161028 L-Proline + 0.00719528 Tetrahydrofolate + 0.00719528 FAD + 0.0544956 L-Tryptophan + 0.0151845 TTP + 0.0424026 GTP + 0.00309563 glycerol teichoic acid (n=45), linked, unsubstituted + 0.11104 L-Tyrosine + 0.186842 L-Threonine + 0.267561 L-Alanine + 0.0261242 CTP + 0.261005 L-Glutamine + 41.2914 ATP + 0.00719528 NADP + 0.056954 L-Cysteine + 0.00719528 Fe2+ + 0.00719528 BIOT + 0.193398 L-Arginine + 0.34746 L-Leucine + 0.00719528 UDP-N-acetylglucosamine + 0.00719528 CoA + 0.00719528 ACP + 0.148326 L-Aspartate + 0.00719528 TPP + 0.00309563 glycerol teichoic acid (n=45), linked, D-ala substituted + 0.00719528 Mg + 0.00309563 Bactoprenyl diphosphate + 0.00719528 NAD + DNA replication + 0.261005 L-Glutamate + 0.00309563 Peptidoglycan polymer (n subunits) + 0.0151845 dATP + 0.00719528 FMN + 0.00719528 K+ + 0.216753 L-Serine + 0.00719528 Zn2+ + 0.00719528 Menaquinone 8 + 0.307716 L-Valine + 0.148326 L-Asparagine + 41.257 H+ + 0.0819482 L-Histidine + 0.113498 L-Methionine + 0.00719528 Cl- + 0.0116907 dCTP + 0.00719528 Riboflavin + 0.270429 L-Isoleucine + 0.0282247 UTP + 0.00719528 5-Methyltetrahydrofolate + 0.00719528 fe3 + 0.323695 L-Lysine + 0.00719528 10-Formyltetrahydrofolate + 0.00309563 glycerol teichoic acid (n=45), linked, glucose substituted + 0.00719528 Ubiquinone-8 + 0.00719528 Co2+ + 0.00719528 Cu2+ + 0.00719528 Pyridoxal phosphate => 0.00719528 Cobinamide + 0.00719528 Dimethylbenzimidazole + Biomass + 41.2498 Phosphate + 0.00719528 apo-ACP + 41.257 ADP + 0.0123825 Peptidoglycan polymer (n-1 subunits) + 45.354 H2O + 0.184897 PPi